Pseudomonas_aeruginosa_BLD15_1_SEED_model (liaochen1988/Source_code_for_Pseudomonas_Metabolomics_Paper): Reactions with no subsystem (part 2 of 3)
Organism: Pseudomonas aeruginosa
424 reactions and 319 genes.

- Glycerol-3-phosphate + Menaquinone 8 -> Glycerone-phosphate + Menaquinol 8 in the cytosol_0. glycerol-3-phosphate dehydrogenase (menaquinone-8) (EC 1.1.99.5), encoded by fig|287.6641.peg.2133 or fig|287.6641.peg.1510.
- Fumarate + Menaquinol 8 <-> Succinate + Menaquinone 8 in the cytosol_0. fumarate reductase (EC 1.3.99.1), encoded by fig|287.6641.peg.4160 or (unknown gene and fig|287.6641.peg.4161 and unknown genes and fig|287.6641.peg.4162) or (fig|287.6641.peg.4159 and fig|287.6641.peg.4160).
- Fumarate + 2-Demethylmenaquinol 8 <-> Succinate + 2-Demethylmenaquinone 8 in the cytosol_0. fumarate reductase (EC 1.3.99.1), encoded by fig|287.6641.peg.4160 or (fig|287.6641.peg.4161 and unknown gene and fig|287.6641.peg.4162 and unknown genes or (fig|287.6641.peg.4159 and fig|287.6641.peg.4160).
- NADH + H+ + 2-Demethylmenaquinone 8 -> NAD + 2-Demethylmenaquinol 8 in the cytosol_0. quinone reductase (EC 1.6.5.2, 1.6.5.3), encoded by fig|287.6641.peg.5424 or fig|287.6641.peg.2659.
- Glycolate + 2-Demethylmenaquinone 8 -> Glyoxalate + 2-Demethylmenaquinol 8 in the cytosol_0. Glycolate oxidase, encoded by fig|287.6641.peg.6397 and fig|287.6641.peg.6398 and fig|287.6641.peg.6399.
- H2O + NAD + Glyoxalate <-> NADH + 2 H+ + Oxalate in the cytosol_0. aldehyde dehydrogenase (glyoxylate, NAD), encoded by fig|287.6641.peg.6354 or fig|287.6641.peg.427 or fig|287.6641.peg.1013 or fig|287.6641.peg.3490 or fig|287.6641.peg.3640 or fig|287.6641.peg.1596 or fig|287.6641.peg.242 or fig|287.6641.peg.832.
- Glycolate + Ubiquinone-8 <-> Glyoxalate + Ubiquinol-8 in the cytosol_0. Glycolate oxidase, encoded by fig|287.6641.peg.6397 and fig|287.6641.peg.6398 and fig|287.6641.peg.6399.
- S-Adenosyl-L-methionine + 2-Demethylmenaquinone 8 -> H+ + Menaquinone 8 + S-Adenosyl-homocysteine in the cytosol_0. S-adenosylmethione:2-demethylmenaquinone methyltransferase, encoded by unknown gene.
- S-Adenosyl-L-methionine + Calmodulin L-lysine <-> S-Adenosyl-homocysteine + H+ + Calmodulin N6-methyl-L-lysine in the cytosol_0. S-Adenosyl-L-methionine:calmodulin-L-lysine N6-methyltransferase (EC 2.1.1.60), encoded by fig|287.6641.peg.1946.
- NADH + H+ + Menaquinone 8 -> NAD + Menaquinol 8 in the cytosol_0. NADH dehydrogenase (menaquinone-8 & 0 protons) (EC 1.6.5.3), encoded by fig|287.6641.peg.5424 or fig|287.6641.peg.2659.
- L-Malate + Menaquinone 8 -> Oxaloacetate + Menaquinol 8 in the cytosol_0. Malate dehydrogenase (menaquinone 8 as acceptor) (EC 1.1.99.16), encoded by fig|287.6641.peg.1647 or fig|287.6641.peg.5539.
- L-Lactate + Menaquinone 8 -> Pyruvate + Menaquinol 8 in the cytosol_0. L-Lactate dehydrogenase (menaquinone) (EC 1.1.2.3), encoded by fig|287.6641.peg.5686 or fig|287.6641.peg.3171.
- TPP + ALCTT <-> Pyruvate + 2-Hydroxyethyl-ThPP in the cytosol_0. 2-Acetolactate pyruvate-lyase (carboxylating) (EC 2.2.1.6), encoded by fig|287.6641.peg.5607 and fig|287.6641.peg.5606.
- 2-Oxobutyrate + 2-Hydroxyethyl-ThPP <-> TPP + 2-Aceto-2-hydroxybutanoate in the cytosol_0. (S)-2-Aceto-2-hydroxybutanoate pyruvate-lyase (carboxylating) (EC 2.2.1.6), encoded by fig|287.6641.peg.5606 and fig|287.6641.peg.5607.
- Glycolate + Menaquinone 8 -> Glyoxalate + Menaquinol 8 in the cytosol_0. Glycolate oxidase, encoded by fig|287.6641.peg.6397 and fig|287.6641.peg.6398 and fig|287.6641.peg.6399.
- H2O + 2-hexadecanoyl-sn-glycerol 3-phosphate <-> 2 H+ + Glycerol-3-phosphate + Palmitate in the cytosol_0. Lysophospholipase L2 (2-acylglycerophosphotidate, n-C16:0) (EC 3.1.1.5), encoded by fig|287.6641.peg.1805 or fig|287.6641.peg.366.
- Glycerol-3-phosphate + Myristoyl-ACP -> ACP + 1-tetradecanoyl-sn-glycerol 3-phosphate in the cytosol_0. glycerol-3-phosphate acyltransferase (C14:0) (EC 2.3.1.15), encoded by fig|287.6641.peg.1419.
- H+ + Myristoyl-CoA + 1-tetradecanoyl-sn-glycerol 3-phosphate -> CoA + 1,2-ditetradecanoyl-sn-glycerol 3-phosphate in the cytosol_0. myristoyl-1-acylglycerol-3-phosphate O-acyltransferase (EC 2.3.1.51), encoded by fig|287.6641.peg.419.
- CTP + 1,2-ditetradecanoyl-sn-glycerol 3-phosphate <-> PPi + H+ + CDP-1,2-ditetradecanoylglycerol in the cytosol_0. CDP-diacylglycerol synthetase (n-C14:0) (EC 2.7.7.41), encoded by fig|287.6641.peg.1441 or fig|287.6641.peg.3005.
- L-Serine + CDP-1,2-ditetradecanoylglycerol -> CMP + 2 H+ + phosphatidylserine ditetradecanoyl in the cytosol_0. Phosphatidylserine syntase (n-C14:0) (EC 2.7.8.8), encoded by fig|287.6641.peg.5604.
- 2 H+ + phosphatidylserine ditetradecanoyl <-> CO2 + phosphatidylethanolamine ditetradecanoyl in the cytosol_0. Phosphatidylserine decarboxylase (n-C14:0) (EC 4.1.1.65), encoded by fig|287.6641.peg.5880.
- Glycerol-3-phosphate + CDP-1,2-ditetradecanoylglycerol <-> CMP + Phosphatidylglycerophosphate ditetradecanoyl in the cytosol_0. Phosphatidylglycerol synthase (n-C14:0) (EC 2.7.8.5), encoded by fig|287.6641.peg.2790.
- H2O + Phosphatidylglycerophosphate ditetradecanoyl -> Phosphate + H+ + Phosphatidylglycerol ditetradecanoyl in the cytosol_0. phosphatidylglycerol phosphate phosphatase (n-C14:0) (EC 3.1.3.27), encoded by fig|287.6641.peg.984.
- ATP + 1,2-Diacyl-sn-glycerol ditetradecanoyl <-> ADP + 1,2-ditetradecanoyl-sn-glycerol 3-phosphate in the cytosol_0. diacylglycerol kinase (n-C14:0) (EC 2.7.1.107), encoded by fig|287.6641.peg.1489.
- H2O + 1-tetradecanoyl-sn-glycerol 3-phosphate <-> H+ + Glycerol-3-phosphate + Myristic acid in the cytosol_0. Lysophospholipase L1 (2-acylglycerophosphotidate, n-C14:0) (periplasm) (EC 3.1.1.5), encoded by fig|287.6641.peg.366 or fig|287.6641.peg.1805.
- 2 H+ + Glycerol-3-phosphate + Octadecenoyl-ACP -> ACP + 1-octadec-11-enoyl-sn-glycerol 3-phosphate in the cytosol_0. glycerol-3-phosphate acyltransferase (C18:1) (EC 2.3.1.15), encoded by fig|287.6641.peg.1419.
- H+ + Octadecenoyl-ACP + 1-octadec-11-enoyl-sn-glycerol 3-phosphate -> ACP + 1,2-dioctadec-11-enoyl-sn-glycerol 3-phosphate in the cytosol_0. 1-octadec-7-enoyl-sn-glycerol 3-phosphate O-acyltransferase (n-C18:1) (EC 2.3.1.51), encoded by fig|287.6641.peg.419.
- ATP + 1,2-Diacyl-sn-glycerol dioctadec-11-enoyl <-> ADP + 1,2-dioctadec-11-enoyl-sn-glycerol 3-phosphate in the cytosol_0. diacylglycerol kinase (n-C18:1) (EC 2.7.1.107), encoded by fig|287.6641.peg.1489.
- CTP + 1,2-dioctadec-11-enoyl-sn-glycerol 3-phosphate <-> PPi + H+ + CDP-1,2-dioctadec-11-enoylglycerol in the cytosol_0. CDP-diacylglycerol synthetase (n-C18:1) (EC 2.7.7.41), encoded by fig|287.6641.peg.1441 or fig|287.6641.peg.3005.
- L-Serine + CDP-1,2-dioctadec-11-enoylglycerol -> CMP + 2 H+ + phosphatidylserine dioctadec-11-enoyl in the cytosol_0. Phosphatidylserine syntase (n-C18:1) (EC 2.7.8.8), encoded by fig|287.6641.peg.5604.
- 2 H+ + phosphatidylserine dioctadec-11-enoyl <-> CO2 + phosphatidylethanolamine dioctadec-11-enoyl in the cytosol_0. Phosphatidylserine decarboxylase (n-C18:1) (EC 4.1.1.65), encoded by fig|287.6641.peg.5880.
- Glycerol-3-phosphate + CDP-1,2-ditetradec-7-enoylglycerol <-> CMP + Phosphatidylglycerophosphate ditetradec-7-enoyl in the cytosol_0. Phosphatidylglycerol synthase (n-C14:1) (EC 2.7.8.5), encoded by fig|287.6641.peg.2790.
- H2O + Phosphatidylglycerophosphate ditetradec-7-enoyl -> Phosphate + H+ + Phosphatidylglycerol ditetradec-7-enoyl in the cytosol_0. phosphatidylglycerol phosphate phosphatase (n-C14:1) (EC 3.1.3.27), encoded by fig|287.6641.peg.984.
- H2O + 2-tetradecanoyl-sn-glycerol 3-phosphate <-> 2 H+ + Glycerol-3-phosphate + Myristic acid in the cytosol_0. Lysophospholipase L2 (2-acylglycerophosphotidate, n-C14:0) (EC 3.1.1.5), encoded by fig|287.6641.peg.1805 or fig|287.6641.peg.366.
- 2 H+ + Glycerol-3-phosphate + Tetradecenoyl-ACP -> ACP + 1-tetradec-7-enoyl-sn-glycerol 3-phosphate in the cytosol_0. glycerol-3-phosphate acyltransferase (C14:1) (EC 2.3.1.15), encoded by fig|287.6641.peg.1419.
- H2O + 1-tetradec-7-enoyl-sn-glycerol 3-phosphate -> 2 H+ + Glycerol-3-phosphate + tetradecenoate in the cytosol_0. Lysophospholipase L1 (2-acylglycerophosphotidate, n-C14:1) (periplasm) (EC 3.1.1.5), encoded by fig|287.6641.peg.366 or fig|287.6641.peg.1805.
- H+ + Glycerol-3-phosphate + Palmitoyl-CoA -> CoA + 1-hexadecanoyl-sn-glycerol 3-phosphate in the cytosol_0. glycerol 3 phosphate acyl coa acyltransferase 16 0 (EC 2.3.1.15), encoded by fig|287.6641.peg.1419.
- H+ + Palmitoyl-ACP + 1-hexadecanoyl-sn-glycerol 3-phosphate -> ACP + 1,2-dihexadecanoyl-sn-glycerol 3-phosphate in the cytosol_0. 1-hexadecanoyl-sn-glycerol 3-phosphate O-acyltransferase (n-C16:0) (EC 2.3.1.51), encoded by fig|287.6641.peg.419.
- ATP + 1,2-Diacyl-sn-glycerol dihexadecanoyl <-> ADP + 1,2-dihexadecanoyl-sn-glycerol 3-phosphate in the cytosol_0. diacylglycerol kinase (n-C16:0) (EC 2.7.1.107), encoded by fig|287.6641.peg.1489.
- CTP + 1,2-dihexadecanoyl-sn-glycerol 3-phosphate <-> PPi + H+ + CDP-1,2-dihexadecanoylglycerol in the cytosol_0. CDP-diacylglycerol synthetase (n-C16:0) (EC 2.7.7.41), encoded by fig|287.6641.peg.1441 or fig|287.6641.peg.3005.
- L-Serine + CDP-1,2-dihexadecanoylglycerol -> CMP + 2 H+ + phosphatidylserine dihexadecanoyl in the cytosol_0. Phosphatidylserine syntase (n-C16:0) (EC 2.7.8.8), encoded by fig|287.6641.peg.5604.
- 2 H+ + phosphatidylserine dihexadecanoyl <-> CO2 + phosphatidylethanolamine dihexadecanoyl in the cytosol_0. Phosphatidylserine decarboxylase (n-C16:0) (EC 4.1.1.65), encoded by fig|287.6641.peg.5880.
- Palmitoyl-CoA + 1-hexadecanoyl-sn-glycerol 3-phosphate -> CoA + 1,2-dihexadecanoyl-sn-glycerol 3-phosphate in the cytosol_0. palmitoyl-1-acylglycerol-3-phosphate O-acyltransferase (EC 2.3.1.51), encoded by fig|287.6641.peg.419.
- 2 H+ + Glycerol-3-phosphate + Hexadecenoyl-ACP -> ACP + 1-hexadec-9-enoyl-sn-glycerol 3-phosphate in the cytosol_0. glycerol-3-phosphate acyltransferase (C16:1) (EC 2.3.1.15), encoded by fig|287.6641.peg.1419.
- H+ + Hexadecenoyl-ACP + 1-hexadec-9-enoyl-sn-glycerol 3-phosphate -> ACP + 1,2-dihexadec-9-enoyl-sn-glycerol 3-phosphate in the cytosol_0. 1-hexadec-7-enoyl-sn-glycerol 3-phosphate O-acyltransferase (n-C16:1) (EC 2.3.1.51), encoded by fig|287.6641.peg.419.
- CTP + 1,2-dihexadec-9-enoyl-sn-glycerol 3-phosphate <-> PPi + H+ + CDP-1,2-dihexadec-9-enoylglycerol in the cytosol_0. CDP-diacylglycerol synthetase (n-C16:1) (EC 2.7.7.41), encoded by fig|287.6641.peg.1441 or fig|287.6641.peg.3005.
- L-Serine + CDP-1,2-dihexadec-9-enoylglycerol -> CMP + 2 H+ + phosphatidylserine dihexadec-9-enoyl in the cytosol_0. Phosphatidylserine syntase (n-C16:1) (EC 2.7.8.8), encoded by fig|287.6641.peg.5604.
- 2 H+ + phosphatidylserine dihexadec-9-enoyl <-> CO2 + phosphatidylethanolamine dihexadec-9enoyl in the cytosol_0. Phosphatidylserine decarboxylase (n-C16:1) (EC 4.1.1.65), encoded by fig|287.6641.peg.5880.
- Glycerol-3-phosphate + CDP-1,2-dihexadec-9-enoylglycerol <-> CMP + Phosphatidylglycerophosphate dihexadec-9-enoyl in the cytosol_0. Phosphatidylglycerol synthase (n-C16:1) (EC 2.7.8.5), encoded by fig|287.6641.peg.2790.
- H2O + Phosphatidylglycerophosphate dihexadec-9-enoyl -> Phosphate + H+ + Phosphatidylglycerol dihexadec-9-enoyl in the cytosol_0. phosphatidylglycerol phosphate phosphatase (n-C16:1) (EC 3.1.3.27), encoded by fig|287.6641.peg.984.
- ATP + 1,2-Diacyl-sn-glycerol dihexadec-9-enoyl <-> ADP + 1,2-dihexadec-9-enoyl-sn-glycerol 3-phosphate in the cytosol_0. diacylglycerol kinase (n-C16:1) (EC 2.7.1.107), encoded by fig|287.6641.peg.1489.
- H2O + 1-hexadec-9-enoyl-sn-glycerol 3-phosphate <-> 2 H+ + Glycerol-3-phosphate + hexadecenoate in the cytosol_0. Lysophospholipase L1 (2-acylglycerophosphotidate, n-C16:1) (periplasm) (EC 3.1.1.5), encoded by fig|287.6641.peg.1805 or fig|287.6641.peg.366.
- 2 H+ + Glycerol-3-phosphate + Palmitoyl-ACP -> ACP + 1-hexadecanoyl-sn-glycerol 3-phosphate in the cytosol_0. glycerol-3-phosphate acyltransferase (C16:0) (EC 2.3.1.15), encoded by fig|287.6641.peg.1419.
- H2O + 1-Acyl-sn-glycero-3-phosphoethanolamine hexadec-9-enoyl <-> H+ + Glycerophosphoethanolamine + hexadecenoate in the cytosol_0. Lysophospholipase L1 (2-acylglycerophosphoethanolamine, n-C16:1) (periplasm) (EC 3.1.1.5), encoded by fig|287.6641.peg.1805 or fig|287.6641.peg.366.
- H2O + 2-Acyl-sn-glycero-3-phosphoethanolamine dodecanoyl <-> H+ + Glycerophosphoethanolamine + ddca in the cytosol_0. Lysophospholipase L2 (2-acylglycerophosphoethanolamine, n-C12:0) (EC 3.1.1.5), encoded by fig|287.6641.peg.1805 or fig|287.6641.peg.366.
- H2O + L-2-Lysophosphatidylethanolamine <-> H+ + Glycerophosphoethanolamine + octadecenoate in the cytosol_0. Lysophospholipase L1 (2-acylglycerophosphoethanolamine, n-C18:1) (periplasm) (EC 3.1.1.5), encoded by fig|287.6641.peg.366 or fig|287.6641.peg.1805.
- H2O + 2-Acyl-sn-glycero-3-phosphoethanolamine (n-C16:0) <-> H+ + Palmitate + Glycerophosphoethanolamine in the cytosol_0. Lysophospholipase L2 (2-acylglycerophosphoethanolamine, n-C16:0) (EC 3.1.1.5), encoded by fig|287.6641.peg.366 or fig|287.6641.peg.1805.
- H2O + 1-Acyl-sn-glycero-3-phosphoglycerol hexadecanoyl <-> H+ + Palmitate + Glycerophosphoglycerol in the cytosol_0. Lysophospholipase L1 (2-acylglycerophosphoglycerol, n-C16:0) (periplasm) (EC 3.1.1.5), encoded by fig|287.6641.peg.1805 or fig|287.6641.peg.366.
- H2O + 2-Acyl-sn-glycero-3-phosphoglycerol hexadecanoyl <-> H+ + Palmitate + Glycerophosphoglycerol in the cytosol_0. Lysophospholipase L2 (2-acylglycerophosphoglycerol, n-C16:0) (EC 3.1.1.5), encoded by fig|287.6641.peg.366 or fig|287.6641.peg.1805.
- H2O + 1-Acyl-sn-glycero-3-phosphoethanolamine hexadecanoyl <-> H+ + Palmitate + Glycerophosphoethanolamine in the cytosol_0. Lysophospholipase L1 (2-acylglycerophosphoethanolamine, n-C16:0) (periplasm) (EC 3.1.1.5), encoded by fig|287.6641.peg.1805 or fig|287.6641.peg.366.
- H2O + 2-Acyl-sn-glycero-3-phosphoethanolamine octadec-11-enoyl <-> H+ + Glycerophosphoethanolamine + octadecenoate in the cytosol_0. Lysophospholipase L2 (2-acylglycerophosphoethanolamine, n-C18:1) (EC 3.1.1.5), encoded by fig|287.6641.peg.1805 or fig|287.6641.peg.366.
- H2O + 2-Acyl-sn-glycero-3-phosphoethanolamine tetradecanoyl <-> H+ + Glycerophosphoethanolamine + Myristic acid in the cytosol_0. Lysophospholipase L2 (2-acylglycerophosphoethanolamine, n-C14:0) (EC 3.1.1.5), encoded by fig|287.6641.peg.366 or fig|287.6641.peg.1805.
- H2O + 2-Acyl-sn-glycero-3-phosphoethanolamine (n-C18:0) <-> H+ + Glycerophosphoethanolamine + ocdca in the cytosol_0. Lysophospholipase L2 (2-acylglycerophosphoethanolamine, n-C18:0) (EC 3.1.1.5), encoded by fig|287.6641.peg.366 or fig|287.6641.peg.1805.
- H2O + 1-Acyl-sn-glycero-3-phosphoethanolamine tetradecanoyl <-> H+ + Glycerophosphoethanolamine + Myristic acid in the cytosol_0. Lysophospholipase L1 (2-acylglycerophosphoethanolamine, n-C14:0) (periplasm) (EC 3.1.1.5), encoded by fig|287.6641.peg.1805 or fig|287.6641.peg.366.
- H2O + 1-Acyl-sn-glycero-3-phosphoethanolamine dodecanoyl <-> H+ + Glycerophosphoethanolamine + ddca in the cytosol_0. Lysophospholipase L1 (2-acylglycerophosphoethanolamine, n-C12:0) (periplasm) (EC 3.1.1.5), encoded by fig|287.6641.peg.1805 or fig|287.6641.peg.366.
- H2O + 1-Acyl-sn-glycero-3-phosphoethanolamine tetradec-7-enoyl <-> H+ + Glycerophosphoethanolamine + tetradecenoate in the cytosol_0. Lysophospholipase L1 (2-acylglycerophosphoethanolamine, n-C14:1) (periplasm) (EC 3.1.1.5), encoded by fig|287.6641.peg.1805 or fig|287.6641.peg.366.
- H2O + 2-Acyl-sn-glycero-3-phosphoethanolamine hexadec-9-enoyl <-> H+ + Glycerophosphoethanolamine + hexadecenoate in the cytosol_0. Lysophospholipase L2 (2-acylglycerophosphoethanolamine, n-C16:1) (EC 3.1.1.5), encoded by fig|287.6641.peg.1805 or fig|287.6641.peg.366.
- H2O + 1-Acyl-sn-glycero-3-phosphoglycerol hexadec-9-enoyl <-> H+ + Glycerophosphoglycerol + hexadecenoate in the cytosol_0. Lysophospholipase L1 (2-acylglycerophosphoglycerol, n-C16:1) (periplasm) (EC 3.1.1.5), encoded by fig|287.6641.peg.366 or fig|287.6641.peg.1805.
- H2O + Glycerophosphoglycerol -> H+ + Glycerol-3-phosphate + Glycerol in the cytosol_0. Glycerophosphodiester phosphodiesterase (Glycerophosphoglycerol) (EC 3.1.4.46), encoded by fig|287.6641.peg.5708 or fig|287.6641.peg.2169.
- H2O + 2-Acyl-sn-glycero-3-phosphoglycerol dodecanoyl <-> H+ + ddca + Glycerophosphoglycerol in the cytosol_0. Lysophospholipase L2 (2-acylglycerophosphoglycerol, n-C12:0) (EC 3.1.1.5), encoded by fig|287.6641.peg.366 or fig|287.6641.peg.1805.
- H2O + 1-Acyl-sn-glycero-3-phosphoglycerol dodecanoyl <-> H+ + ddca + Glycerophosphoglycerol in the cytosol_0. Lysophospholipase L1 (2-acylglycerophosphoglycerol, n-C12:0) (periplasm) (EC 3.1.1.5), encoded by fig|287.6641.peg.366 or fig|287.6641.peg.1805.
- H2O + 1-Acyl-sn-glycero-3-phosphoglycerol octadecanoyl <-> H+ + ocdca + Glycerophosphoglycerol in the cytosol_0. Lysophospholipase L1 (2-acylglycerophosphoglycerol, n-C18:0) (periplasm) (EC 3.1.1.5), encoded by fig|287.6641.peg.1805 or fig|287.6641.peg.366.
- H2O + 2-Acyl-sn-glycero-3-phosphoglycerol octadecanoyl <-> H+ + ocdca + Glycerophosphoglycerol in the cytosol_0. Lysophospholipase L2 (2-acylglycerophosphoglycerol, n-C18:0) (EC 3.1.1.5), encoded by fig|287.6641.peg.1805 or fig|287.6641.peg.366.
- H2O + 1-Acyl-sn-glycero-3-phosphoglycerol tetradec-7-enoyl <-> H+ + Glycerophosphoglycerol + tetradecenoate in the cytosol_0. Lysophospholipase L1 (2-acylglycerophosphoglycerol, n-C14:1) (periplasm) (EC 3.1.1.5), encoded by fig|287.6641.peg.1805 or fig|287.6641.peg.366.
- H2O + 2-Acyl-sn-glycero-3-phosphoglycerol tetradecanoyl <-> H+ + Glycerophosphoglycerol + Myristic acid in the cytosol_0. Lysophospholipase L2 (2-acylglycerophosphoglycerol, n-C14:0) (EC 3.1.1.5), encoded by fig|287.6641.peg.366 or fig|287.6641.peg.1805.
- H2O + 2-Acyl-sn-glycero-3-phosphoglycerol octadec-11-enoyl <-> H+ + Glycerophosphoglycerol + octadecenoate in the cytosol_0. Lysophospholipase L2 (2-acylglycerophosphoglycerol, n-C18:1) (EC 3.1.1.5), encoded by fig|287.6641.peg.1805 or fig|287.6641.peg.366.
- H2O + 1-Acyl-sn-glycero-3-phosphoglycerol tetradecanoyl <-> H+ + Glycerophosphoglycerol + Myristic acid in the cytosol_0. Lysophospholipase L1 (2-acylglycerophosphoglycerol, n-C14:0) (periplasm) (EC 3.1.1.5), encoded by fig|287.6641.peg.366 or fig|287.6641.peg.1805.
- H2O + 1-Acyl-sn-glycero-3-phosphoglycerol octadec-11-enoyl <-> H+ + Glycerophosphoglycerol + octadecenoate in the cytosol_0. Lysophospholipase L1 (2-acylglycerophosphoglycerol, n-C18:1) (periplasm) (EC 3.1.1.5), encoded by fig|287.6641.peg.1805 or fig|287.6641.peg.366.
- H2O + 2-Acyl-sn-glycero-3-phosphoglycerol hexadec-9-enoyl <-> H+ + Glycerophosphoglycerol + hexadecenoate in the cytosol_0. Lysophospholipase L2 (2-acylglycerophosphoglycerol, n-C16:1) (EC 3.1.1.5), encoded by fig|287.6641.peg.366 or fig|287.6641.peg.1805.
- ATP + CoA + hexadecenoate -> PPi + AMP + Hexadecenoyl-CoA in the cytosol_0. fatty-acid--CoA ligase (hexadecenoate), peroxisomal, encoded by fig|287.6641.peg.1808 or fig|287.6641.peg.4126 or fig|287.6641.peg.1807 or fig|287.6641.peg.1186.
- ATP + CoA + octadecenoate -> PPi + AMP + Octadecenoyl-CoA in the cytosol_0. fatty-acid--CoA ligase (octadecenoate), encoded by fig|287.6641.peg.4126 or fig|287.6641.peg.1808 or fig|287.6641.peg.1186 or fig|287.6641.peg.1807.
- H+ + Tetradecenoyl-ACP + 1-tetradec-7-enoyl-sn-glycerol 3-phosphate -> ACP + 1,2-ditetradec-7-enoyl-sn-glycerol 3-phosphate in the cytosol_0. 1-tetradec-7-enoyl-sn-glycerol 3-phosphate O-acyltransferase (n-C14:1) (EC 2.3.1.51), encoded by fig|287.6641.peg.419.
- ATP + 1,2-Diacyl-sn-glycerol ditetradec-7-enoyl <-> ADP + 1,2-ditetradec-7-enoyl-sn-glycerol 3-phosphate in the cytosol_0. diacylglycerol kinase (n-C14:1) (EC 2.7.1.107), encoded by fig|287.6641.peg.1489.
- CTP + 1,2-ditetradec-7-enoyl-sn-glycerol 3-phosphate <-> PPi + H+ + CDP-1,2-ditetradec-7-enoylglycerol in the cytosol_0. CDP-diacylglycerol synthetase (n-C14:1) (EC 2.7.7.41), encoded by fig|287.6641.peg.3005 or fig|287.6641.peg.1441.
- L-Serine + CDP-1,2-ditetradec-7-enoylglycerol -> CMP + 2 H+ + phosphatidylserine ditetradec-7-enoyl in the cytosol_0. Phosphatidylserine syntase (n-C14:1) (EC 2.7.8.8), encoded by fig|287.6641.peg.5604.
- 2 H+ + phosphatidylserine ditetradec-7-enoyl <-> CO2 + phosphatidylethanolamine ditetradec-7-enoyl in the cytosol_0. Phosphatidylserine decarboxylase (n-C14:1) (EC 4.1.1.65), encoded by fig|287.6641.peg.5880.
- 2 H+ + Octadecanoyl-ACP + 1-octadecanoyl-sn-glycerol 3-phosphate -> ACP + 1,2-dioctadecanoyl-sn-glycerol 3-phosphate in the cytosol_0. 1-octadecanoyl-sn-glycerol 3-phosphate O-acyltransferase (n-C18:0) (EC 2.3.1.51), encoded by fig|287.6641.peg.419.
- Malonyl-acyl-carrierprotein- + 7-methyl-octanoyl-ACP -> CO2 + ACP + 9-methyl-3-oxo-decanoyl-ACP in the cytosol_0. 7-methyl-octanoyl-ACP:malonyl-[acyl-carrier-protein] C-acyltransferase (decarboxylating) (EC 2.3.1.0), encoded by fig|287.6641.peg.1769 and (fig|287.6641.peg.2197 or fig|287.6641.peg.4379).
- H+ + NADPH + 9-methyl-3-oxo-decanoyl-ACP -> 9-methyl-3-hydroxy-decanoyl-ACP + NADP in the cytosol_0. 9-methyl-3-oxo-decanoyl-ACP:NADP+ oxidoreductase (EC 1.1.1.0), encoded by unknown gene.
- 9-methyl-3-hydroxy-decanoyl-ACP -> H2O + 9-methyl-trans-dec-2-enoyl-ACP in the cytosol_0. 9-methyl-3-hydroxy-decanoyl-ACP hydro-lyase (EC 4.2.1.0), encoded by unknown gene.
- NADH + H+ + 9-methyl-trans-dec-2-enoyl-ACP -> NAD + 9-methyl-decanoyl-ACP in the cytosol_0. 9-methyl-trans-dec-2-enoyl-ACP:NAD+ oxidoreductase (A-specific) (EC 1.3.1.0), encoded by fig|287.6641.peg.3832.
- Malonyl-acyl-carrierprotein- + 9-methyl-decanoyl-ACP -> CO2 + ACP + 11-methyl-3-oxo-dodecanoyl-ACP in the cytosol_0. 9-methyl-decanoyl-ACP:malonyl-[acyl-carrier-protein] C-acyltransferase (decarboxylating) (EC 2.3.1.0), encoded by (fig|287.6641.peg.2197 or fig|287.6641.peg.4379) and fig|287.6641.peg.1769.
- H+ + 11-methyl-3-oxo-dodecanoyl-ACP + NADPH -> NADP + 11-methyl-3-hydroxy-dodecanoyl-ACP in the cytosol_0. 11-methyl-3-oxo-dodecanoyl-ACP:NADP+ oxidoreductase (EC 1.1.1.0), encoded by unknown gene.
- 11-methyl-3-hydroxy-dodecanoyl-ACP -> 11-methyl-trans-dodec-2-enoyl-ACP + H2O in the cytosol_0. 11-methyl-3-hydroxy-dodecanoyl-ACP hydro-lyase (EC 4.2.1.0), encoded by unknown gene.
- NADH + H+ + 11-methyl-trans-dodec-2-enoyl-ACP -> NAD + 11-methyl-dodecanoyl-ACP in the cytosol_0. 11-methyl-trans-dodec-2-enoyl-ACP:NAD+ oxidoreductase (A-specific) (EC 1.3.1.0), encoded by fig|287.6641.peg.3832.
- Malonyl-acyl-carrierprotein- + 11-methyl-dodecanoyl-ACP -> CO2 + ACP + 13-methyl-3-oxo-tetra-decanoyl-ACP in the cytosol_0. 11-methyl-dodecanoyl-ACP:malonyl-[acyl-carrier-protein] C-acyltransferase (decarboxylating) (EC 2.3.1.0), encoded by fig|287.6641.peg.1769 and (fig|287.6641.peg.4379 or fig|287.6641.peg.2197).
- 13-methyl-3-oxo-tetra-decanoyl-ACP + H+ + NADPH -> NADP + 13-methyl-3-hydroxy-tetra-decanoyl-ACP in the cytosol_0. 13-methyl-3-oxo-tetra-decanoyl-ACP:NADP+ oxidoreductase (EC 1.1.1.0), encoded by unknown gene.
- 13-methyl-3-hydroxy-tetra-decanoyl-ACP -> 13-methyl-trans-tetra-dec-2-enoyl-ACP + H2O in the cytosol_0. 13-methyl-3-hydroxy-tetra-decanoyl-ACP hydro-lyase (EC 4.2.1.0), encoded by unknown gene.
- NADH + H+ + 13-methyl-trans-tetra-dec-2-enoyl-ACP -> NAD + 13-methyl-tetra-decanoyl-ACP in the cytosol_0. 13-methyl-trans-tetra-dec-2-enoyl-ACP:NAD+ oxidoreductase (A-specific) (EC 1.3.1.0), encoded by fig|287.6641.peg.3832.
- Malonyl-acyl-carrierprotein- + 13-methyl-tetra-decanoyl-ACP -> CO2 + ACP + 15-methyl-3-oxo-hexa-decanoyl-ACP in the cytosol_0. 13-methyl-tetra-decanoyl-ACP:malonyl-[acyl-carrier-protein] C-acyltransferase (decarboxylating) (EC 2.3.1.0), encoded by fig|287.6641.peg.1769 and (fig|287.6641.peg.2197 or fig|287.6641.peg.4379).
- H+ + 15-methyl-3-oxo-hexa-decanoyl-ACP + NADPH -> NADP + 15-methyl-3-hydroxy-hexa-decanoyl-ACP in the cytosol_0. 15-methyl-3-oxo-hexa-decanoyl-ACP:NADP+ oxidoreductase (EC 1.1.1.0), encoded by unknown gene.
- 15-methyl-3-hydroxy-hexa-decanoyl-ACP -> H2O + 15-methyl-trans-hexa-dec-2-enoyl-ACP in the cytosol_0. 15-methyl-3-hydroxy-hexa-decanoyl-ACP hydro-lyase (EC 4.2.1.0), encoded by unknown gene.
- NADH + H+ + 15-methyl-trans-hexa-dec-2-enoyl-ACP -> NAD + 15-methyl-hexa-decanoyl-ACP in the cytosol_0. 15-methyl-trans-hexa-dec-2-enoyl-ACP:NAD+ oxidoreductase (A-specific) (EC 1.3.1.0), encoded by fig|287.6641.peg.3832.
- Malonyl-acyl-carrierprotein- + 6-methyl-octanoyl-ACP -> CO2 + ACP + 8-methyl-3-oxo-decanoyl-ACP in the cytosol_0. 6-methyl-octanoyl-ACP:malonyl-[acyl-carrier-protein] C-acyltransferase (decarboxylating) (EC 2.3.1.0), encoded by (fig|287.6641.peg.4379 or fig|287.6641.peg.2197) and fig|287.6641.peg.1769.
- NADPH + H+ + 8-methyl-3-oxo-decanoyl-ACP -> 8-methyl-3-hydroxy-decanoyl-ACP + NADP in the cytosol_0. 8-methyl-3-oxo-decanoyl-ACP:NADP+ oxidoreductase (EC 1.1.1.0), encoded by unknown gene.
- 8-methyl-3-hydroxy-decanoyl-ACP -> 8-methyl-trans-dec-2-enoyl-ACP + H2O in the cytosol_0. 8-methyl-3-hydroxy-decanoyl-ACP hydro-lyase (EC 4.2.1.0), encoded by unknown gene.
- NADH + H+ + 8-methyl-trans-dec-2-enoyl-ACP -> NAD + 8-methyl-decanoyl-ACP in the cytosol_0. 8-methyl-trans-dec-2-enoyl-ACP:NAD+ oxidoreductase (A-specific) (EC 1.3.1.0), encoded by fig|287.6641.peg.3832.
- Malonyl-acyl-carrierprotein- + 8-methyl-decanoyl-ACP -> CO2 + ACP + 10-methyl-3-oxo-dodecanoyl-ACP in the cytosol_0. 8-methyl-decanoyl-ACP:malonyl-[acyl-carrier-protein] C-acyltransferase (decarboxylating) (EC 2.3.1.0), encoded by (fig|287.6641.peg.2197 or fig|287.6641.peg.4379) and fig|287.6641.peg.1769.
- H+ + 10-methyl-3-oxo-dodecanoyl-ACP + NADPH -> NADP + 10-methyl-3-hydroxy-dodecanoyl-ACP in the cytosol_0. 10-methyl-3-oxo-dodecanoyl-ACP:NADP+ oxidoreductase (EC 1.1.1.0), encoded by unknown gene.
- 10-methyl-3-hydroxy-dodecanoyl-ACP -> H2O + 10-methyl-trans-dodec-2-enoyl-ACP in the cytosol_0. 10-methyl-3-hydroxy-dodecanoyl-ACP hydro-lyase (EC 4.2.1.0), encoded by unknown gene.
- NADH + H+ + 10-methyl-trans-dodec-2-enoyl-ACP -> NAD + 10-methyl-dodecanoyl-ACP in the cytosol_0. 10-methyl-trans-dodec-2-enoyl-ACP:NAD+ oxidoreductase (A-specific) (EC 1.3.1.0), encoded by fig|287.6641.peg.3832.
- Malonyl-acyl-carrierprotein- + 10-methyl-dodecanoyl-ACP -> CO2 + ACP + 12-methyl-3-oxo-tetra-decanoyl-ACP in the cytosol_0. 10-methyl-dodecanoyl-ACP:malonyl-[acyl-carrier-protein] C-acyltransferase (decarboxylating) (EC 2.3.1.0), encoded by (fig|287.6641.peg.2197 or fig|287.6641.peg.4379) and fig|287.6641.peg.1769.
- NADPH + 12-methyl-3-oxo-tetra-decanoyl-ACP + H+ -> 12-methyl-3-hydroxy-tetra-decanoyl-ACP + NADP in the cytosol_0. 12-methyl-3-oxo-tetra-decanoyl-ACP:NADP+ oxidoreductase (EC 1.1.1.0), encoded by unknown gene.
- 12-methyl-3-hydroxy-tetra-decanoyl-ACP -> 12-methyl-trans-tetra-dec-2-enoyl-ACP + H2O in the cytosol_0. 12-methyl-3-hydroxy-tetra-decanoyl-ACP hydro-lyase (EC 4.2.1.0), encoded by unknown gene.
- NADH + H+ + 12-methyl-trans-tetra-dec-2-enoyl-ACP -> NAD + 12-methyl-tetra-decanoyl-ACP in the cytosol_0. 12-methyl-trans-tetra-dec-2-enoyl-ACP:NAD+ oxidoreductase (A-specific) (EC 1.3.1.0), encoded by fig|287.6641.peg.3832.
- Malonyl-acyl-carrierprotein- + 12-methyl-tetra-decanoyl-ACP -> CO2 + ACP + 14-methyl-3-oxo-hexa-decanoyl-ACP in the cytosol_0. 12-methyl-tetra-decanoyl-ACP:malonyl-[acyl-carrier-protein] C-acyltransferase (decarboxylating) (EC 2.3.1.0), encoded by fig|287.6641.peg.1769 and (fig|287.6641.peg.4379 or fig|287.6641.peg.2197).
- H+ + 14-methyl-3-oxo-hexa-decanoyl-ACP + NADPH -> NADP + 14-methyl-3-hydroxy-hexa-decanoyl-ACP in the cytosol_0. 14-methyl-3-oxo-hexa-decanoyl-ACP:NADP+ oxidoreductase (EC 1.1.1.0), encoded by unknown gene.
- 14-methyl-3-hydroxy-hexa-decanoyl-ACP -> 14-methyl-trans-hexa-dec-2-enoyl-ACP + H2O in the cytosol_0. 14-methyl-3-hydroxy-hexa-decanoyl-ACP hydro-lyase (EC 4.2.1.0), encoded by unknown gene.
- NADH + H+ + 14-methyl-trans-hexa-dec-2-enoyl-ACP -> NAD + 14-methyl-hexa-decanoyl-ACP in the cytosol_0. 14-methyl-trans-hexa-dec-2-enoyl-ACP:NAD+ oxidoreductase (A-specific) (EC 1.3.1.0), encoded by fig|287.6641.peg.3832.
- Malonyl-acyl-carrierprotein- + 4-methyl-pentanoyl-ACP -> CO2 + ACP + 6-methyl-3-oxo-heptanoyl-ACP in the cytosol_0. 4-methyl-pentanoyl-ACP:malonyl-[acyl-carrier-protein] C-acyltransferase (decarboxylating) (EC 2.3.1.0), encoded by (fig|287.6641.peg.2197 or fig|287.6641.peg.4379) and fig|287.6641.peg.1769.
- Malonyl-acyl-carrierprotein- + 6-methyl-heptanoyl-ACP -> CO2 + ACP + 8-methyl-3-oxo-nonanoyl-ACP in the cytosol_0. 6-methyl-heptanoyl-ACP:malonyl-[acyl-carrier-protein] C-acyltransferase (decarboxylating) (EC 2.3.1.0), encoded by fig|287.6641.peg.1769 and (fig|287.6641.peg.4379 or fig|287.6641.peg.2197).
- Malonyl-acyl-carrierprotein- + 12-methyl-tridecanoyl-ACP -> CO2 + ACP + 14-methyl-3-oxo-pentadecanoyl-ACP in the cytosol_0. 12-methyl-tridecanoyl-ACP:malonyl-[acyl-carrier-protein] C-acyltransferase (decarboxylating) (EC 2.3.1.0), encoded by fig|287.6641.peg.1769 and (fig|287.6641.peg.2197 or fig|287.6641.peg.4379).
- Malonyl-acyl-carrierprotein- + 5-methyl-hexanoyl-ACP -> CO2 + ACP + 7-methyl-3-oxo-octanoyl-ACP in the cytosol_0. 5-methyl-hexanoyl-ACP:malonyl-[acyl-carrier-protein] C-acyltransferase (decarboxylating) (EC 2.3.1.0), encoded by (fig|287.6641.peg.2197 or fig|287.6641.peg.4379) and fig|287.6641.peg.1769.
- NADPH + 7-methyl-3-oxo-octanoyl-ACP + H+ -> NADP + 7-methyl-3-hydroxy-octanoyl-ACP in the cytosol_0. 7-methyl-3-oxo-octanoyl-ACP:NADP+ oxidoreductase (EC 1.1.1.0), encoded by unknown gene.
- 7-methyl-3-hydroxy-octanoyl-ACP -> 7-methyl-trans-oct-2-enoyl-ACP + H2O in the cytosol_0. 7-methyl-3-hydroxy-octanoyl-ACP hydro-lyase (EC 4.2.1.0), encoded by unknown gene.
- NADH + H+ + 7-methyl-trans-oct-2-enoyl-ACP -> NAD + 7-methyl-octanoyl-ACP in the cytosol_0. 7-methyl-trans-oct-2-enoyl-ACP:NAD+ oxidoreductase (A-specific) (EC 1.3.1.0), encoded by fig|287.6641.peg.3832.
- Malonyl-acyl-carrierprotein- + 4-methyl-hexanoyl-ACP -> CO2 + ACP + 6-methyl-3-oxo-octanoyl-ACP in the cytosol_0. 4-methyl-hexanoyl-ACP:malonyl-[acyl-carrier-protein] C-acyltransferase (decarboxylating) (EC 2.3.1.0), encoded by fig|287.6641.peg.1769 and (fig|287.6641.peg.2197 or fig|287.6641.peg.4379).
- NADPH + 6-methyl-3-oxo-octanoyl-ACP + H+ -> 6-methyl-3-hydroxy-octanoyl-ACP + NADP in the cytosol_0. 6-methyl-3-oxo-octanoyl-ACP:NADP+ oxidoreductase (EC 1.1.1.0), encoded by unknown gene.
- 6-methyl-3-hydroxy-octanoyl-ACP -> 6-methyl-trans-oct-2-enoyl-ACP + H2O in the cytosol_0. 6-methyl-3-hydroxy-octanoyl-ACP hydro-lyase (EC 4.2.1.0), encoded by unknown gene.
- NADH + H+ + 6-methyl-trans-oct-2-enoyl-ACP -> NAD + 6-methyl-octanoyl-ACP in the cytosol_0. 6-methyl-trans-oct-2-enoyl-ACP:NAD+ oxidoreductase (A-specific) (EC 1.3.1.0), encoded by fig|287.6641.peg.3832.
- hexadecanoyl-acp + Malonyl-acyl-carrierprotein- -> CO2 + ACP + 3-Oxooctodecanoyl-ACP in the cytosol_0. 3-Oxooctodecanoyl-ACP:malonyl-[acyl-carrier-protein] C-acyltransferase (decarboxylating) (EC 2.3.1.0), encoded by fig|287.6641.peg.1769 and (fig|287.6641.peg.2197 or fig|287.6641.peg.4379).
- Malonyl-acyl-carrierprotein- + 8-methyl-nonanoyl-ACP -> CO2 + ACP + 10-methyl-3-oxo-undecanoyl-ACP in the cytosol_0. 8-methyl-nonanoyl-ACP:malonyl-[acyl-carrier-protein] C-acyltransferase (decarboxylating) (EC 2.3.1.0), encoded by fig|287.6641.peg.1769 and (fig|287.6641.peg.4379 or fig|287.6641.peg.2197).
- Malonyl-acyl-carrierprotein- + 10-methyl-undecanoyl-ACP -> CO2 + ACP + 12-methyl-3-oxo-tridecanoyl-ACP in the cytosol_0. 10-methyl-undecanoyl-ACP:malonyl-[acyl-carrier-protein] C-acyltransferase (decarboxylating) (EC 2.3.1.0), encoded by (fig|287.6641.peg.2197 or fig|287.6641.peg.4379) and fig|287.6641.peg.1769.
- 7 Malonyl-acyl-carrierprotein- + Acetoacetyl-ACP + 16 NADPH + 15 H+ -> Octadecanoyl-ACP + 16 NADP + 7 ACP + 7 CO2 + 8 H2O in the cytosol_0. Fatty acid biosynthesis n C18 0, encoded by unknown gene.
- H+ + 5-methyl-3-oxo-hexanoyl-ACP + NADPH -> NADP + 5-methyl-3-hydroxy-hexanoyl-ACP in the cytosol_0. 5-methyl-3-oxo-hexanoyl-ACP:NADP+ oxidoreductase (EC 1.1.1.0), encoded by unknown gene.
- 5-methyl-3-hydroxy-hexanoyl-ACP -> 5-methyl-trans-hex-2-enoyl-ACP + H2O in the cytosol_0. 5-methyl-3-hydroxy-hexanoyl-ACP hydro-lyase (EC 4.2.1.0), encoded by unknown gene.
- NADH + H+ + 5-methyl-trans-hex-2-enoyl-ACP -> NAD + 5-methyl-hexanoyl-ACP in the cytosol_0. 5-methyl-trans-hex-2-enoyl-ACP:NAD+ oxidoreductase (A-specific) (EC 1.3.1.0), encoded by fig|287.6641.peg.3832.
- H+ + NADPH + 4-methyl-3-oxo-hexanoyl-ACP -> NADP + 4-methyl-3-hydroxy-hexanoyl-ACP in the cytosol_0. 4-methyl-3-oxo-hexanoyl-ACP:NADP+ oxidoreductase (EC 1.1.1.0), encoded by unknown gene.